Biotin metabolism in Staphylococcus aureus M0468
Subsystem of AGORA2 Staphylococcus aureus M0468, a genome-scale metabolic model of Staphylococcus aureus M0468, version 2.01. It holds 5 reactions and 6 genes.

1. 8-amino-7-oxononanoate synthase (AOXSr), EC 2.3.1.47
   L-alanine + H+ + Pimeloyl-CoA <=> 8-Amino-7-oxononanoate + CO2 + CoA  (cytosol)

2. adenosylmethionine-8-amino-7-oxononanoate transaminase (AMAOTr), EC 2.6.1.62
   8-Amino-7-oxononanoate + S-Adenosyl-L-methionine <=> S-Adenosyl-4-methylthio-2-oxobutanoate + 7,8-Diaminononanoate  (cytosol)
   Genes: 1157032.3.1982.peg

3. dethiobiotin synthase (DBTS), EC 6.3.3.3
   ATP + CO2 + 7,8-Diaminononanoate => ADP + Dethiobiotin + 3 H+ + phosphate  (cytosol)
   Genes: 1157032.3.1983.peg

4. Biotin synthase (BTS4), EC 2.8.1.6
   S-Adenosyl-L-methionine + Dethiobiotin + Sulfur => Biotin + 5-Deoxyadenosine + H+ + L-methionine  (cytosol)
   Genes: 1157032.3.1981.peg

5. biotin-carboxyl-carrier-protein:carbon-dioxide ligase (ADP-forming) (BTNCLi)
   Holocarboxylase (biotin covalent bound to Lys residue of apoC) + ATP + Bicarbonate => ADP + Carboxybiotin-carboxyl-carrier protein + H+ + phosphate  (cytosol)
   Genes: U17_RS08355 and U17_RS09030 and U17_RS09025 and unknown gene